A KEGG organism pathway
Organism: Pseudoalteromonas sp. LC2018020214 (Prokaryotes > Bacteria > other Gammaproteobacteria > Pseudoalteromonas)
Genes are placed on KEGG's reference pathway by orthology. The organism may not use every step.

[Interactions and regulation (reference wiring, genes placed by orthology)]
  JG479_04635 [cheA]/JG479_15730 [cheA] activates cheY group (cheY, JG479_07830 [cheY], JG479_07870 [cheY], JG479_11625 [cheY], JG479_15735 [cheY], JG479_17925 [cheY], JG479_19205 [cheY]), JG479_04640 [cheB]/JG479_15705 [cheB] and JG479_04415 [cheV] by phosphorylation.
  JG479_04640 [cheB]/JG479_15705 [cheB] activates and inhibits JG479_01720 [mcp] group (JG479_01720 [mcp], JG479_02580 [mcp], JG479_03260 [mcp], JG479_03675 [mcp], JG479_04805 [mcp], JG479_04945 [mcp], JG479_06220 [mcp], JG479_11935 [mcp], JG479_12210 [mcp], JG479_12285 [mcp], JG479_15390 [mcp], JG479_15720 [mcp], JG479_16970 [mcp], JG479_18335 [mcp], JG479_19105 [mcp], JG479_19595 [mcp]) and JG479_11515 [aer] by demethylation.
  JG479_11515 [aer] activates the complex of JG479_04660 [cheW]/JG479_04665 [cheW]/JG479_15725 [cheW] + JG479_04635 [cheA]/JG479_15730 [cheA].
  JG479_01720 [mcp] group activates the complex of JG479_04660 [cheW]/JG479_04665 [cheW]/JG479_15725 [cheW] + JG479_04635 [cheA]/JG479_15730 [cheA].
  cheY group acts indirectly on the complex of fliN + fliM + fliG.
  The complex of fliN + fliM + fliG acts indirectly on the complex of pomA/JG479_04645 [motA] + JG479_04650 [motB]/JG479_12790 [motB].
  cheD activates JG479_01720 [mcp] group and JG479_11515 [aer].
  JG479_04420 [cheR]/JG479_15715 [cheR] activates and inhibits JG479_01720 [mcp] group and JG479_11515 [aer] by methylation.
  JG479_04630 [cheZ] inhibits cheY group by dephosphorylation.
  JG479_02805 [cheX] inhibits cheY group by dephosphorylation.
  fliN inhibits cheY group by dephosphorylation.

[Genes]
  JG479_01720: methyl-accepting chemotaxis protein [K03406]
  JG479_02580: methyl-accepting chemotaxis protein [K03406]
  JG479_03260: methyl-accepting chemotaxis protein [K03406]
  JG479_03675: methyl-accepting chemotaxis protein [K03406]
  JG479_04805: methyl-accepting chemotaxis protein [K03406]
  JG479_04945: methyl-accepting chemotaxis protein [K03406]
  JG479_06220: PAS domain S-box protein [K03406]
  JG479_11935: PAS domain-containing methyl-accepting chemotaxis protein [K03406]
  JG479_12210: HAMP domain-containing protein [K03406]
  JG479_12285: cache domain-containing protein [K03406]
  JG479_15390: methyl-accepting chemotaxis protein [K03406]
  JG479_15720: PAS domain S-box protein [K03406]
  JG479_16970: methyl-accepting chemotaxis protein [K03406]
  JG479_18335: methyl-accepting chemotaxis protein [K03406]
  JG479_19105: methyl-accepting chemotaxis protein [K03406]
  JG479_19595: methyl-accepting chemotaxis protein [K03406]
  JG479_11515: PAS domain S-box protein [K03776]
  JG479_04635: chemotaxis protein CheA [K03407; EC 2.7.13.3]
  JG479_15730: chemotaxis protein CheA [K03407; EC 2.7.13.3]
  JG479_04660: chemotaxis protein CheW [K03408]
  JG479_04665: chemotaxis protein CheW [K03408]
  JG479_15725: purine-binding chemotaxis protein CheW [K03408]
  cheY (JG479_04625): (GenBank) chemotaxis response regulator CheY [K03413]
  JG479_07830: response regulator [K03413]
  JG479_07870: response regulator [K03413]
  JG479_11625: response regulator [K03413]
  JG479_15735: response regulator [K03413]
  JG479_17925: response regulator [K03413]
  JG479_19205: response regulator [K03413]
  JG479_04630: protein phosphatase CheZ [K03414]
  JG479_02805: chemotaxis protein CheX [K03409]
  JG479_04640: chemotaxis response regulator protein-glutamate methylesterase [K03412; EC 3.1.1.61, 3.5.1.44]
  JG479_15705: chemotaxis response regulator protein-glutamate methylesterase [K03412; EC 3.1.1.61, 3.5.1.44]
  JG479_04415: chemotaxis protein CheV [K03415]
  cheD (JG479_15710): (GenBank) chemoreceptor glutamine deamidase CheD [K03411; EC 3.5.1.44]
  JG479_04420: protein-glutamate O-methyltransferase CheR [K00575; EC 2.1.1.80]
  JG479_15715: protein-glutamate O-methyltransferase CheR [K00575; EC 2.1.1.80]
  fliG (JG479_04540): (GenBank) flagellar motor switch protein FliG [K02410]
  fliM (JG479_04570): (GenBank) flagellar motor switch protein FliM [K02416]
  fliN (JG479_04575): (GenBank) flagellar motor switch protein FliN [K02417]
  JG479_04645: flagellar motor protein [K02556]
  pomA (JG479_12795): (GenBank) flagellar motor protein PomA [K02556]
  JG479_04650: OmpA family protein [K02557]
  JG479_12790: flagellar motor protein MotB [K02557]
  JG479_01665
  JG479_15955

This pathway is Bacterial chemotaxis - Pseudoalteromonas sp. LC2018020214.
KEGG pathway pslc02030
Class: Cellular Processes > Cell motility
